SRR22360817_bin.7 (ParkinsonLab/Chicken_microbiome): NAD de novo biosynthesis I (from aspartate)
Organism: an organism or community that the file does not name
4 reactions and 2 genes.

1. ATP:nicotinamide-nucleotide adenylyltransferase (rxn00105_c0), EC 2.7.7.18
   Nicotinamide ribonucleotide + ATP <-> NAD + PPi  (cytosol)
   Genes: k141_50769_985_389

2. ATP:nicotinamide-nucleotide adenylyltransferase (rxn02155_c0), EC 2.7.7.18
   ATP + Nicotinate ribonucleotide <-> PPi + Deamido-NAD  (cytosol)
   Genes: k141_50769_985_389

3. deamido-NAD+:ammonia ligase (AMP-forming) (rxn00138_c0), EC 6.3.5.1
   ATP + NH3 + Deamido-NAD -> 2 H+ + NAD + AMP + PPi  (cytosol)
   Genes: k141_160733_1540_50

4. Deamido-NAD+:L-glutamine amido-ligase (AMP-forming) (rxn00190_c0), EC 6.3.5.1
   H2O + ATP + Deamido-NAD + L-Glutamine -> 2 H+ + NAD + AMP + PPi + L-Glutamate  (cytosol)
   Genes: k141_160733_1540_50